Folate biosynthesis in Parabacteroides merdae ATCC 43184
Subsystem of . (ModelSEED/MicrobiomeNotebooks), a genome-scale metabolic model of Parabacteroides merdae ATCC 43184. It holds 17 reactions and 19 genes.
The model file names no subsystems; reactions are grouped by the subsystem or pathway that their identifiers have in BiGG, VMH, KEGG or MetaCyc, so a group may be only a fragment of its pathway.

1. chorismate:L-glutamine aminotransferase (rxn01257_c0), EC 2.6.1.85
   L-Glutamine + Chorismate <-> L-Glutamate + ADC  (cytosol)
   Genes: JJMMAK_07265 and JJMMAK_08375

2. 7,8-dihydropteroate:L-glutamate ligase (ADP-forming) (rxn01603_c0), EC 6.3.2.12, 6.3.2.17
   ATP + L-Glutamate + Dihydropteroate -> ADP + Phosphate + H+ + Dihydrofolate  (cytosol)
   Genes: JJMMAK_05805 and JJMMAK_05805

3. Tetrahydrofolate:L-glutamate gamma-ligase (ADP-forming) (rxn00689_c0), EC 6.3.2.17
   ATP + L-Glutamate + Tetrahydrofolate -> ADP + Phosphate + H+ + THF-L-glutamate  (cytosol)
   Genes: JJMMAK_05805

4. 4-amino-4-deoxychorismate pyruvate-lyase (rxn03841_c0), EC 4.1.3.38
   ADC -> Pyruvate + H+ + ABEE  (cytosol)
   Genes: JJMMAK_08570

5. 2-amino-4-hydroxy-6-hydroxymethyl-7,8-dihydropteridine-diphosphate:4-aminobenzoate 2-amino-4-hydroxydihydropteridine-6-methenyltransferase (rxn02201_c0), EC 2.5.1.15
   ABEE + 2-Amino-4-hydroxy-6-hydroxymethyl-7-8-dihydropteridinediphosphate -> PPi + H+ + Dihydropteroate  (cytosol)
   Genes: JJMMAK_13220 or JJMMAK_08455 or JJMMAK_12030

6. 2-amino-4-hydroxy-6-hydroxymethyl-7,8-dihydropteridine:4-aminobenzoate 2-amino-4-hydroxydihydropteridine-6-methenyltransferase (rxn02200_c0), EC 2.5.1.15
   ABEE + 6-hydroxymethyl dihydropterin <-> H2O + Dihydropteroate  (cytosol)
   Genes: JJMMAK_13220 or JJMMAK_08455 or JJMMAK_12030

7. GTP 8,9-hydrolase (rxn00302_c0), EC 3.5.4.16
   H2O + GTP -> Formamidopyrimidine nucleoside triphosphate  (cytosol)
   Genes: JJMMAK_16560

8. formamidopyrimidine nucleoside triphosphate amidohydrolase (rxn03419_c0), EC 3.5.4.16
   H2O + Formamidopyrimidine nucleoside triphosphate <-> Formate + H+ + 2,5-Diaminopyrimidine nucleoside triphosphate  (cytosol)
   Genes: JJMMAK_16560

9. 2,5-Diaminopyrimidine nucleoside triphosphate mutase (rxn03421_c0), EC 3.5.4.16
   2,5-Diaminopyrimidine nucleoside triphosphate <-> 2,5-Diamino-6-(5'-triphosphoryl-3',4'-trihydroxy-2'-oxopentyl)- amino-4-oxopyrimidine  (cytosol)
   Genes: JJMMAK_16560

10. 2-Amino-4-hydroxy-6-(erythro-1,2,3-trihydroxypropyl) dihydropteridine triphosphate hydrolase (rxn03174_c0), EC 3.5.4.16
   2,5-Diamino-6-(5'-triphosphoryl-3',4'-trihydroxy-2'-oxopentyl)- amino-4-oxopyrimidine -> H2O + 7,8-Dihydroneopterin 3'-triphosphate  (cytosol)
   Genes: JJMMAK_16560 or JJMMAK_08180

11. 2-Amino-4-hydroxy-6-(erythro-1,2,3-trihydroxypropyl) dihydropteridine triphosphate phosphohydrolase (alkaline optimum) (rxn03167_c0), EC 3.1.3.1
   3 H2O + 7,8-Dihydroneopterin 3'-triphosphate -> 3 Phosphate + 3 H+ + Dihydroneopterin  (cytosol)
   Genes: JJMMAK_06525 or JJMMAK_08890 or JJMMAK_14170 or JJMMAK_17905 or JJMMAK_14165

12. 2-amino-4-hydroxy-6-(D-erythro-1,2,3-trihydroxypropyl)-7,8-dihydropteridine glycolaldehyde-lyase (rxn02504_c0), EC 4.1.2.25
   Dihydroneopterin <-> Glycolaldehyde + 6-hydroxymethyl dihydropterin  (cytosol)
   Genes: JJMMAK_00030

13. ATP:2-amino-4-hydroxy-6-hydroxymethyl-7,8-dihydropteridine 6'-pyrophosphotransferase (rxn02503_c0), EC 2.7.6.3
   ATP + 6-hydroxymethyl dihydropterin -> AMP + H+ + 2-Amino-4-hydroxy-6-hydroxymethyl-7-8-dihydropteridinediphosphate  (cytosol)
   Genes: JJMMAK_08455 or JJMMAK_12030

14. 7,8-dihydroneopterin 3'-triphosphate acetaldehyde-lyase (6-carboxy-5,6,7,8-tetrahydropterin and triphosphate-forming) (rxn16806_c0), EC 4.1.2.50
   H2O + 7,8-Dihydroneopterin 3'-triphosphate <-> H+ + Acetaldehyde + Triphosphate + 2-amino-4-oxo-3,4,5,6,7,8-hexahydropteridine-6-carboxylate  (cytosol)
   Genes: JJMMAK_07710

15. 6-carboxy-5,6,7,8-tetrahydropterin ammonia-lyase (rxn39964_c0), EC 4.3.99.3
   H+ + 2-amino-4-oxo-3,4,5,6,7,8-hexahydropteridine-6-carboxylate -> NH3 + 2-amino-4-oxo-4,7-dihydro-3H-pyrrolo[2,3-d]pyrimidine-5-carboxylate  (cytosol)
   Genes: JJMMAK_07715

16. 7-carboxy-7-carbaguanine:ammonia ligase (ADP-forming) (rxn16824_c0), EC 6.3.4.20
   ATP + NH3 + 2-amino-4-oxo-4,7-dihydro-3H-pyrrolo[2,3-d]pyrimidine-5-carboxylate -> H2O + ADP + Phosphate + H+ + 7-Cyano-7-deazaguanine  (cytosol)
   Genes: JJMMAK_09575

17. 7-aminomethyl-7-carbaguanine:NADP+ oxidoreductase (rxn07436_c0), EC 1.7.1.13
   2 NADP + Base Q <-> 2 NADPH + 3 H+ + 7-Cyano-7-deazaguanine  (cytosol)
   Genes: JJMMAK_09580

Genes: JJMMAK_13220, JJMMAK_08455, JJMMAK_12030, JJMMAK_00030, JJMMAK_16560, JJMMAK_08180, JJMMAK_06525, JJMMAK_08890, JJMMAK_14170, JJMMAK_17905, JJMMAK_14165, JJMMAK_08570, JJMMAK_07265, JJMMAK_08375, JJMMAK_05805, JJMMAK_09580, JJMMAK_09575, JJMMAK_07715, JJMMAK_07710